One subsystem of AGORA2 Klebsiella pneumoniae 540 1460, a genome-scale metabolic model of Klebsiella pneumoniae 540 1460, version 2.01: 23 reactions and 16 genes.
Reactions are grouped by the subsystem they have in other AGORA2 strains.

1. oxidoreductase, EC 1.14.13.-
   2-Octaprenyl-3-methyl-6-methoxy-1,4-benzoquinone + Nicotinamide adenine dinucleotide phosphate - reduced + O2 -> Water + Nicotinamide adenine dinucleotide phosphate + 2-Octaprenyl-3-methyl-5-hydroxy-6-methoxy-1,4-benzoquinone  (cytoplasm)
   Genes: 1304923.3.4091_16.peg

2. 3-demethylubiquinone-9 3-o-methyltransferase, EC 2.1.1.64
   S-Adenosyl-L-methionine + 2-Octaprenyl-3-methyl-5-hydroxy-6-methoxy-1,4-benzoquinone <-> S-Adenosyl-L-homocysteine + Ubiquinone-8  (cytoplasm)
   Genes: 1304923.3.1455_11.peg or 1304923.3.1455_11.peg

3. S-adenosylmethione:2-demthylmenaquinone methyltransferase (menaquinone 8)
   2-Demethylmenaquinone 8 + S-Adenosyl-L-methionine <-> S-Adenosyl-L-homocysteine + proton + Menaquinone 8  (cytoplasm)
   Genes: 1304923.3.1143.peg

4. S-adenosylmethione:2-demthylmenaquinole methyltransferase (menaquinone 8), EC 2.1.1.163
   2-Demethylmenaquinol 8 + S-Adenosyl-L-methionine -> S-Adenosyl-L-homocysteine + proton + Menaquinol 8  (cytoplasm)

5. Chorismate pyruvate lyase, EC 4.1.3.40
   chorismate -> 4-hydroxybenzoate + Pyruvate  (cytoplasm)
   Genes: 1304923.3.4257_1.peg

6. Hydroxybenzoate octaprenyltransferase, EC 2.5.1.39
   4-hydroxybenzoate + all-trans-Octaprenyl diphosphate -> 3-Octaprenyl-4-hydroxybenzoate + Diphosphate  (cytoplasm)
   Genes: 1304923.3.4256_4.peg

7. Octaprenyl-hydroxybenzoate decarboxylase, EC 4.1.1.-
   3-Octaprenyl-4-hydroxybenzoate + proton -> 2-Octaprenylphenol + Carbon dioxide  (cytoplasm)
   Genes: 1304923.3.4447_6.peg

8. 2-Octaprenylphenol hydroxylase (anaerobic)
   2-Octaprenylphenol + 2 ATP + 3 Water + Nicotinamide adenine dinucleotide -> 2-Octaprenyl-6-hydroxyphenol + 2 ADP + 3 proton + Nicotinamide adenine dinucleotide - reduced + 2 hydrogenphosphate  (cytoplasm)

9. 2-octaprenyl-6-hydroxyphenol methylase, EC 2.1.1.222, 2.1.1.64
   2-Octaprenyl-6-hydroxyphenol + S-Adenosyl-L-methionine -> 2-Octaprenyl-6-methoxyphenol + S-Adenosyl-L-homocysteine + proton  (cytoplasm)
   Genes: 1304923.3.1455_11.peg or 1304923.3.1455_11.peg

10. 2-octaprenyl-6-methoxyphenol hydroxylase, EC 1.14.13.-
   2-Octaprenyl-6-methoxyphenol + O2 -> 2-Octaprenyl-6-methoxy-1,4-benzoquinone + Water  (cytoplasm)
   Genes: 1304923.3.5159.peg

11. 2-octaprenyl-6-methoxyphenol hydroxylase (anaerobic), EC 1.14.13.-
   2-Octaprenyl-6-methoxyphenol + 2 ATP + 3 Water + Nicotinamide adenine dinucleotide -> 2-Octaprenyl-6-methoxy-1,4-benzoquinol + 2 ADP + 3 proton + Nicotinamide adenine dinucleotide - reduced + 2 hydrogenphosphate  (cytoplasm)

12. 2-Octaprenyl-6-methoxy-benzoquinol methylase, EC 2.1.1.201
   2-Octaprenyl-6-methoxy-1,4-benzoquinol + S-Adenosyl-L-methionine -> 2-Octaprenyl-3-methyl-6-methoxy- 1,4-benzoquinol + S-Adenosyl-L-homocysteine + proton  (cytoplasm)

13. 2-Octaprenyl-3-methyl-6-methoxy-1,4-benzoquinol hydroxylase (anaerobic), EC 1.14.13.-
   2-Octaprenyl-3-methyl-6-methoxy- 1,4-benzoquinol + 2 ATP + 3 Water + Nicotinamide adenine dinucleotide -> 2-Octaprenyl-3-methyl-5-hydroxy-6-methoxy-1,4-benzoquinol + 2 ADP + 3 proton + Nicotinamide adenine dinucleotide - reduced + 2 hydrogenphosphate  (cytoplasm)

14. 3-Dimethylubiquinonol 3-methyltransferase, EC 2.1.1.64
   2-Octaprenyl-3-methyl-5-hydroxy-6-methoxy-1,4-benzoquinol + S-Adenosyl-L-methionine -> S-Adenosyl-L-homocysteine + proton + Ubiquinol-8  (cytoplasm)

15. isochorismate synthase, EC 5.4.99.6
   chorismate <-> Isochorismate  (cytoplasm)
   Genes: 1304923.3.1723.peg

16. 2-succinyl-5-enolpyruvyl-6-hydroxy-3-cyclohexene-1-carboxylic-acid synthase, EC 2.2.1.9
   2-Oxoglutarate + proton + Isochorismate -> 2-Succinyl-5-enolpyruvyl-6-hydroxy-3-cyclohexene-1-carboxylate + Carbon dioxide  (cytoplasm)
   Genes: 1304923.3.1724.peg

17. 2-succinyl-6-hydroxy-2,4-cyclohexadiene-1-carboxylate synthase, EC 4.2.99.20
   2-Succinyl-5-enolpyruvyl-6-hydroxy-3-cyclohexene-1-carboxylate -> 2-Succinyl-6-hydroxy-2,4-cyclohexadiene-1-carboxylate + Pyruvate  (cytoplasm)
   Genes: 1304923.3.1725.peg

18. O-succinylbenzoate-CoA synthase, EC 4.2.1.-
   2-Succinyl-6-hydroxy-2,4-cyclohexadiene-1-carboxylate -> Water + o-Succinylbenzoate  (cytoplasm)
   Genes: 1304923.3.1727.peg

19. o-succinylbenzoate-CoA ligase, EC 6.2.1.26
   ATP + Coenzyme A + o-Succinylbenzoate -> AMP + Diphosphate + O-Succinylbenzoyl-CoA  (cytoplasm)
   Genes: 1304923.3.1728.peg

20. 1,4-dihydroxy-2-naphthoyl-CoA synthase
   proton + O-Succinylbenzoyl-CoA -> 1,4-Dihydroxy-2-naphthoyl-CoA + Water  (cytoplasm)
   Genes: J053_RS18510

21. 1,4-dihydroxy-2-naphthoyl-CoA hydrolase
   1,4-Dihydroxy-2-naphthoyl-CoA + Water -> Coenzyme A + 1,4-Dihydroxy-2-naphthoate + proton  (cytoplasm)
   Genes: 1304923.3.4405.peg

22. 1,4-dihydroxy-2-naphthoate octaprenyltransferase
   1,4-Dihydroxy-2-naphthoate + all-trans-Octaprenyl diphosphate -> 2-Demethylmenaquinone 8 + Carbon dioxide + proton + Diphosphate  (cytoplasm)
   Genes: 1304923.3.3083.peg

23. naphthoate synthase, EC 4.1.3.36
   O-Succinylbenzoyl-CoA -> Coenzyme A + 1,4-Dihydroxy-2-naphthoate  (cytoplasm)
   Genes: 1304923.3.1726.peg

Subsystem: Ubiquinone and other terpenoid-quinone biosynthesis